Trehalose Biosynthesis in Escherichia coli str. K-12 substr. W3110
Subsystem of Escherichia coli W3110 SEED model (ModelSEED/ProjectNotebooks), a genome-scale metabolic model of Escherichia coli str. K-12 substr. W3110. It holds 3 reactions and 3 genes.

1. UDPglucose:D-glucose-6-phosphate 1-alpha-D-glucosyltransferase (rxn00605), EC 2.4.1.15
   UDP-glucose + D-glucose-6-phosphate ⇌ UDP + Trehalose 6-phosphate  (cytosol)
   Genes: peg.1851

2. Trehalose-6-phosphate phosphohydrolase (rxn02004), EC 3.1.3.12
   H2O + Trehalose 6-phosphate → Phosphate + H+ + TRHL  (cytosol)
   Genes: peg.1852

3. alpha,alpha-Trehalose:orthophosphate beta-D-glucosyltransferase (rxn01966), EC 2.4.1.64
   Phosphate + H+ + TRHL ⇌ D-Glucose + beta-D-Glucose 1-phosphate  (cytosol)
   Genes: peg.1278

Genes: peg.1851, peg.1278, peg.1852